AGORA2 Helicobacter pylori Hp P 62: Glycolysis/gluconeogenesis
Organism: Helicobacter pylori Hp P 62
20 reactions and 19 genes.
Reactions are grouped by the subsystem they have in other AGORA2 strains.

reaction | equation | compartment | EC | gene rule | PMID
alcohol dehydrogenase (ethanol) | Ethanol + Nicotinamide adenine dinucleotide <=> Acetaldehyde + proton + Nicotinamide adenine dinucleotide - reduced | cytoplasm | 1.1.1.1, 1.1.1.71 | AYS71_RS06840 or AYS71_RS02380 or AYS71_RS06840 or AYS71_RS02380 | -
Enolase | D-Glycerate 2-phosphate <=> Water + Phosphoenolpyruvate | cytoplasm | 4.2.1.11 | 992089.3.159_3.peg | -
Fructose-Bisphosphate Aldolase | D-Fructose 1,6-bisphosphate <=> Dihydroxyacetone phosphate + Glyceraldehyde 3-phosphate | cytoplasm | 4.1.2.13 | 992089.3.179_5.peg | -
Triose-Phosphate Isomerase | Dihydroxyacetone phosphate <=> Glyceraldehyde 3-phosphate | cytoplasm | 5.3.1.1 | 992089.3.194_45.peg | -
Glyceraldehyde-3-Phosphate Dehydrogenase | Glyceraldehyde 3-phosphate + Nicotinamide adenine dinucleotide + hydrogenphosphate <=> 3-Phospho-D-glyceroyl phosphate + proton + Nicotinamide adenine dinucleotide - reduced | cytoplasm | 1.2.1.12, 1.2.1.59 | 992089.3.1008_11.peg or 992089.3.1358_11.peg | -
Diphosphoglyceromutase | 3-Phospho-D-glyceroyl phosphate <=> 2,3-bisphosphonato-D-glycerate(5-) + proton | cytoplasm | 5.4.2.4 | AYS71_RS06330 | -
Phosphoglycerate Kinase | 3-Phospho-D-glycerate + ATP <=> 3-Phospho-D-glyceroyl phosphate + ADP | cytoplasm | 2.7.2.3 | 992089.3.1357_30.peg | -
Fructose-Bisphosphatase | D-Fructose 1,6-bisphosphate + Water => D-Fructose 6-phosphate + hydrogenphosphate | cytoplasm | 3.1.3.11 | 992089.3.1379_8.peg | -
beta-D-Glucose 6-phosphate ketol-isomerase | beta-D-glucose 6-phosphate <=> D-Fructose 6-phosphate | cytoplasm | 5.3.1.9 | AYS71_RS05740 or WP_000957568.1 | -
Glucose-6-Phosphate Isomerase | D-Glucose 6-phosphate <=> D-Fructose 6-phosphate | cytoplasm | 5.3.1.9 | 992089.3.1171_27.peg | -
Hexokinase (D-Glucose:ATP) | ATP + D-glucose => ADP + D-Glucose 6-phosphate + proton | cytoplasm | 2.7.1.1, 2.7.1.2 | AYS71_RS02385 or WP_001126913.1 | -
alpha-D-Glucose 6-phosphate ketol-isomerase | D-Glucose 6-phosphate <=> beta-D-glucose 6-phosphate | cytoplasm | 5.3.1.9 | WP_000957568.1 or AYS71_RS05740 | -
Phosphoglucomutase | D-Glucose 1-phosphate <=> D-Glucose 6-phosphate | cytoplasm | 5.4.2.2, 5.4.2.5, 5.4.2.8 | AYS71_RS06330 | -
ATPD-glucose 6-phosphotransferase | ATP + beta D-glucose => ADP + beta-D-glucose 6-phosphate + proton | cytoplasm | 2.7.1.1 | AYS71_RS02385 or WP_001126913.1 | -
Phosphofructokinase | ATP + D-Tagatose 6-phosphate => ADP + proton + D-Tagatose 1,6-biphosphate | cytoplasm | 2.7.1.11 | WP_000150060.1 | -
Phosphoglycerate Mutase | D-Glycerate 2-phosphate <=> 3-Phospho-D-glycerate | cytoplasm | 5.4.2.1, 5.4.2.11, 5.4.2.12 | 992089.3.1067_34.peg | -
phosphoenolpyruvate synthase | ATP + Water + Pyruvate => AMP + 2 proton + Phosphoenolpyruvate + hydrogenphosphate | cytoplasm | 2.7.9.2 | AYS71_RS00650 or WP_001199343.1 | -
pyruvate dehydrogenase (lipoamide) | proton + lipoamide + Pyruvate => S-Acetyldihydrolipoamide + Carbon dioxide | cytoplasm | 1.2.4.1 | - | -
pyruvate dehydrogenase (dihydrolipoamide) reversible | S-Acetyldihydrolipoamide + Coenzyme A <=> Acetyl-CoA + dihydrolipoamide | cytoplasm | 2.3.1.12 | - | -
pyruvate dehydrogenase (dihydrolipoamide dehydrogenase) | dihydrolipoamide + Nicotinamide adenine dinucleotide => proton + lipoamide + Nicotinamide adenine dinucleotide - reduced | cytoplasm | 1.8.1.4 | - | -